Path2Models BMID000000142624: Aminobenzoate degradation
Organism: Corynebacterium callunae DSM 20147
2 reactions and 2 genes.
The model assigns no subsystems; reactions are grouped by the KEGG pathway of their KEGG reaction, so a group may be only a fragment of its pathway. Arrows are two-way because the pipeline did not curate directions.

reaction | equation | compartment | EC | gene rule | PMID
4-Nitrophenyl phosphate phosphohydrolase | H2O + 4-nitrophenyl phosphate <-> H(+) + 4-nitrophenolate + phosphate | intracellular | 3.1.3.1, 3.1.3.2, 3.1.3.41 | H924_09515 | -
Benzoyl phosphate phosphohydrolase | H2O + Benzoyl phosphate <-> 2 H(+) + benzoate + phosphate | intracellular | 3.6.1.7 | H924_08715 | -